One subsystem of Enterobacter_6 (cgj-tang/MAMBO_MCMC_run), a genome-scale metabolic model of an organism or community that the file does not name: 64 reactions and 45 genes.
The model file names no subsystems; reactions are grouped by the subsystem or pathway that their identifiers have in BiGG, VMH, KEGG or MetaCyc, so a group may be only a fragment of its pathway.

1. 2',3'-Cyclic CMP 3'-nucleotidohydrolase, EC 3.1.4.16
   H2O + 2',3'-Cyclic CMP => 3'-CMP  (cytosol_0)
   Genes: kb|g.3092.peg.5065

2. Cytosine aminohydrolase, EC 3.5.4.1
   H2O + H+ + Cytosine => NH3 + Uracil  (cytosol_0)
   Genes: kb|g.3092.peg.4180

3. UMP:pyrophosphate phosphoribosyltransferase, EC 2.4.2.9
   Uracil + PRPP => PPi + UMP  (cytosol_0)
   Genes: (kb|g.3092.peg.3674) and unknown gene

4. dCTP:uridine 5'-phosphotransferase, EC 2.7.1.48
   Uridine + dCTP <=> UMP + dCDP  (cytosol_0)
   Genes: kb|g.3092.peg.2345

5. dGTP:uridine 5'-phosphotransferase, EC 2.7.1.48
   dGTP + Uridine <=> UMP + dGDP  (cytosol_0)
   Genes: kb|g.3092.peg.2345

6. dTTP:uridine 5'-phosphotransferase, EC 2.7.1.48
   Uridine + TTP <=> UMP + dTDP  (cytosol_0)
   Genes: kb|g.3092.peg.2345

7. Uridine 5'-monophosphate phosphohydrolase, EC 3.1.3.5
   H2O + UMP => Phosphate + H+ + Uridine  (cytosol_0)
   Genes: kb|g.3092.peg.301

8. ITP:uridine 5'-phosphotransferase, EC 2.7.1.48
   ITP + Uridine <=> IDP + UMP  (cytosol_0)
   Genes: kb|g.3092.peg.2345

9. ITP:cytidine 5'-phosphotransferase, EC 2.7.1.48
   ITP + Cytidine <=> CMP + IDP  (cytosol_0)
   Genes: kb|g.3092.peg.2559

10. UTP:uridine 5'-phosphotransferase, EC 2.7.1.48
   UTP + Uridine <=> UDP + UMP  (cytosol_0)
   Genes: kb|g.3092.peg.2345

11. dUTP:uridine 5'-phosphotransferase, EC 2.7.1.48
   Uridine + dUTP <=> UMP + dUDP  (cytosol_0)
   Genes: kb|g.3092.peg.2345

12. dATP:uridine 5'-phosphotransferase, EC 2.7.1.48
   dATP + Uridine <=> UMP + dADP  (cytosol_0)
   Genes: kb|g.3092.peg.2345

13. ATP:nucleoside-phosphate phosphotransferase, EC 2.7.4.14, 2.7.4.22, 2.7.4.4
   ATP + UMP <=> ADP + UDP  (cytosol_0)
   Genes: kb|g.3092.peg.399

14. ATP:uridine 5'-phosphotransferase, EC 2.7.1.48
   ATP + Uridine <=> ADP + UMP  (cytosol_0)
   Genes: kb|g.3092.peg.2345

15. GTP:uridine 5'-phosphotransferase, EC 2.7.1.48
   GTP + Uridine <=> GDP + UMP  (cytosol_0)
   Genes: kb|g.3092.peg.2345

16. dATP:cytidine 5'-phosphotransferase, EC 2.7.1.48
   dATP + Cytidine <=> CMP + dADP  (cytosol_0)
   Genes: kb|g.3092.peg.2345

17. dUTP:cytidine 5'-phosphotransferase, EC 2.7.1.48
   dUTP + Cytidine <=> CMP + dUDP  (cytosol_0)
   Genes: kb|g.3092.peg.2345

18. ATP:nucleoside-diphosphate phosphatransferase, EC 2.7.4.6
   ATP + dUDP <=> ADP + dUTP  (cytosol_0)
   Genes: kb|g.3092.peg.3502

19. dUTP nucleotidohydrolase, EC 3.6.1.19, 3.6.1.23
   H2O + dUTP => PPi + dUMP  (cytosol_0)
   Genes: kb|g.3092.peg.3209

20. ATP:deoxyuridine 5'-phosphotransferase, EC 2.7.1.21
   ATP + Deoxyuridine <=> ADP + dUMP  (cytosol_0)
   Genes: kb|g.3092.peg.716

21. 5,10-Methylenetetrahydrofolate:dUMP C-methyltransferase, EC 2.1.1.45
   5-10-Methylenetetrahydrofolate + dUMP => dTMP + Dihydrofolate  (cytosol_0)
   Genes: kb|g.3092.peg.3081

22. ATP:thymidine 5'-phosphotransferase, EC 2.7.1.21
   ATP + Thymidine <=> ADP + dTMP  (cytosol_0)
   Genes: kb|g.3092.peg.716

23. ATP:dTMP phosphotransferase, EC 2.7.4.12, 2.7.4.13, 2.7.4.9
   ATP + dTMP <=> ADP + dTDP  (cytosol_0)
   Genes: kb|g.3092.peg.1981

24. dTTP:cytidine 5'-phosphotransferase, EC 2.7.1.48
   TTP + Cytidine <=> CMP + dTDP  (cytosol_0)
   Genes: kb|g.3092.peg.2345

25. ATP:nucleoside-diphosphate phosphatransferase, EC 2.7.4.6
   ATP + dTDP <=> ADP + TTP  (cytosol_0)
   Genes: kb|g.3092.peg.3502

26. Thymidylate 5'-phosphohydrolase, EC 3.1.3.35, 3.1.3.5
   H2O + dTMP => Phosphate + H+ + Thymidine  (cytosol_0)
   Genes: kb|g.3092.peg.301

27. Thymidine:orthophosphate deoxyribosyltransferase, EC 2.4.2.2, 2.4.2.4
   Phosphate + H+ + Thymidine <=> Thymine + deoxyribose-1-phosphate  (cytosol_0)
   Genes: kb|g.3092.peg.133

28. deoxyuridine:orthophosphate 2-deoxy-D-ribosyltransferase, EC 2.4.2.1, 2.4.2.23, 2.4.2.3
   Phosphate + H+ + Deoxyuridine <=> Uracil + deoxyribose-1-phosphate  (cytosol_0)
   Genes: (kb|g.3092.peg.329) or (kb|g.3092.peg.1055)

29. Uracil hydro-lyase (adding D-ribose 5-phosphate), EC 3.2.-.-, 4.2.1.70
   Uracil + ribose-5-phosphate => H2O + Pseudouridine 5'-phosphate  (cytosol_0)
   Genes: ((kb|g.3092.peg.3407) and (kb|g.3092.peg.4474)) or ((kb|g.3092.peg.2689) and ((kb|g.3092.peg.211) or (kb|g.3092.peg.1418)) and (kb|g.3092.peg.1794) and (kb|g.3092.peg.3495) and (kb|g.3092.peg.1611) and (kb|g.3092.peg.1619))

30. Uridine:orthophosphate ribosyltransferase, EC 2.4.2.2, 2.4.2.3
   Phosphate + H+ + Uridine <=> Uracil + Ribose 1-phosphate  (cytosol_0)
   Genes: kb|g.3092.peg.4731

31. 5'-nucleotidase (dUMP), EC 3.1.3.5
   H2O + dUMP => Phosphate + H+ + Deoxyuridine  (cytosol_0)
   Genes: (kb|g.3092.peg.301) or (kb|g.3092.peg.3125)

32. ATP:dTMP phosphotransferase, EC 2.7.4.4, 2.7.4.9
   ATP + dUMP <=> ADP + dUDP  (cytosol_0)
   Genes: kb|g.3092.peg.399

33. dGTP:cytidine 5'-phosphotransferase, EC 2.7.1.48
   dGTP + Cytidine <=> CMP + dGDP  (cytosol_0)
   Genes: kb|g.3092.peg.2345

34. ATP:nucleoside-diphosphate phosphatransferase, EC 2.7.4.6
   ATP + dCDP <=> ADP + dCTP  (cytosol_0)
   Genes: kb|g.3092.peg.3502

35. dCTP aminohydrolase, EC 3.5.4.13
   H2O + H+ + dCTP => NH3 + dUTP  (cytosol_0)
   Genes: kb|g.3092.peg.2776

36. dCTP:cytidine 5'-phosphotransferase, EC 2.7.1.48
   dCTP + Cytidine <=> CMP + dCDP  (cytosol_0)
   Genes: kb|g.3092.peg.2345

37. ATP:CMP phosphotransferase, EC 2.7.4.14, 2.7.4.25
   ATP + dCMP <=> ADP + dCDP  (cytosol_0)
   Genes: kb|g.3092.peg.2559

38. ATP:nucleoside-diphosphate phosphatransferase, EC 2.7.4.6
   ATP + UDP <=> ADP + UTP  (cytosol_0)
   Genes: kb|g.3092.peg.3502

39. UTP:ammonia ligase(ADP-forming), EC 6.3.4.2
   ATP + NH3 + UTP <=> ADP + Phosphate + CTP + 2 H+  (cytosol_0)
   Genes: (kb|g.3092.peg.1229) or (kb|g.3092.peg.3172)

40. ATP:nucleoside-diphosphate phosphatransferase, EC 2.7.4.6
   ATP + CDP <=> ADP + CTP  (cytosol_0)
   Genes: kb|g.3092.peg.3502

41. Ribonucleotide reductase: CTP, EC 1.17.4.2
   CTP + trdrd => H2O + dCTP + trdox  (cytosol_0)
   Genes: kb|g.3092.peg.5238

42. TRDR, EC 1.6.4.5, 1.8.1.9
   NADPH + H+ + trdox <=> NADP + trdrd  (cytosol_0)
   Genes: kb|g.3092.peg.2801

43. Ribonucleotide reductase: UTP, EC 1.17.4.2
   UTP + trdrd => H2O + dUTP + trdox  (cytosol_0)
   Genes: kb|g.3092.peg.5238

44. 2'-Deoxycytidine diphosphate:oxidized-thioredoxin 2'-oxidoreductase, EC 1.17.4.1
   CDP + trdrd => H2O + dCDP + trdox  (cytosol_0)
   Genes: (kb|g.3092.peg.2692) or (kb|g.3092.peg.2960) or ((kb|g.3092.peg.3450) and (kb|g.3092.peg.3596) and (kb|g.3092.peg.3575))

45. 2'-Deoxyuridine 5'-diphosphate:oxidized-thioredoxin, EC 1.17.4.1
   UDP + trdrd => H2O + dUDP + trdox  (cytosol_0)
   Genes: (kb|g.3092.peg.2692) or (kb|g.3092.peg.2960) or ((kb|g.3092.peg.3450) and (kb|g.3092.peg.3596) and (kb|g.3092.peg.3575))

46. CTP aminohydrolase, EC 3.5.4.13
   H2O + CTP + H+ => NH3 + UTP  (cytosol_0)
   Genes: kb|g.3092.peg.2776

47. UTP:cytidine 5'-phosphotransferase, EC 2.7.1.48
   UTP + Cytidine <=> UDP + CMP  (cytosol_0)
   Genes: kb|g.3092.peg.2345

48. UTP:ammonia ligase(ADP-forming), EC 6.3.4.2
   H2O + ATP + L-Glutamine + UTP => ADP + Phosphate + L-Glutamate + CTP + 2 H+  (cytosol_0)
   Genes: (kb|g.3092.peg.1229) or (kb|g.3092.peg.3172)

49. (S)-Dihydroorotate:oxygen oxidoreductase, EC 1.3.3.1, 1.3.98.1
   O2 + S-Dihydroorotate => H2O2 + Orotate  (cytosol_0)
   Genes: kb|g.3092.peg.2978

50. Orotidine-5'-phosphate:pyrophosphate phosphoribosyltransferase, EC 2.4.2.10
   PRPP + Orotate => PPi + Orotidylic acid  (cytosol_0)
   Genes: kb|g.3092.peg.3744

51. Orotidine-5'-phosphate carboxy-lyase, EC 4.1.1.23
   H+ + Orotidylic acid => CO2 + UMP  (cytosol_0)
   Genes: kb|g.3092.peg.1487

52. Cytidine-5'-monophosphate phosphohydrolase, EC 3.1.3.5, 3.1.3.91
   H2O + CMP => Phosphate + H+ + Cytidine  (cytosol_0)
   Genes: kb|g.3092.peg.301

53. GTP:cytidine 5'-phosphotransferase, EC 2.7.1.-, 2.7.1.48
   GTP + Cytidine <=> GDP + CMP  (cytosol_0)
   Genes: kb|g.3092.peg.2345

54. Cytidine aminohydrolase, EC 3.5.4.5
   H2O + H+ + Cytidine => NH3 + Uridine  (cytosol_0)
   Genes: kb|g.3092.peg.2502

55. ATP:cytidine 5'-phosphotransferase, EC 2.7.1.-, 2.7.1.213, 2.7.1.48
   ATP + Cytidine <=> ADP + CMP  (cytosol_0)
   Genes: kb|g.3092.peg.2345

56. ATP:CMP phosphotransferase, EC 2.7.4.14, 2.7.4.25
   ATP + CMP <=> ADP + CDP  (cytosol_0)
   Genes: kb|g.3092.peg.2559

57. 2',3'-Cyclic UMP 3'-nucleotidohydrolase, EC 3.1.4.16
   H2O + 2',3'-Cyclic UMP => 3'-UMP  (cytosol_0)
   Genes: kb|g.3092.peg.5065

58. 5-Methylcytosine aminohydrolase, EC 3.5.4.1
   H2O + H+ + 5-Methylcytosine => NH3 + Thymine  (cytosol_0)
   Genes: kb|g.3092.peg.4180

59. 2'-Deoxycytidine 5'-monophosphate phosphohydrolase, EC 3.1.3.-, 3.1.3.5
   H2O + dCMP => Phosphate + H+ + Deoxycytidine  (cytosol_0)
   Genes: kb|g.3092.peg.301

60. Deoxycytidine aminohydrolase, EC 3.5.4.14, 3.5.4.5
   H2O + H+ + Deoxycytidine => NH3 + Deoxyuridine  (cytosol_0)
   Genes: kb|g.3092.peg.2502

61. (S)-Dihydroorotate amidohydrolase, EC 3.5.2.3
   H2O + S-Dihydroorotate <=> H+ + N-Carbamoyl-L-aspartate  (cytosol_0)
   Genes: kb|g.3092.peg.1079

62. UDPglucose pyrophosphohydrolase, EC 3.6.1.45, 3.6.1.8, 3.6.1.9
   H2O + UDP-glucose => Glucose-1-phosphate + UMP  (cytosol_0)
   Genes: kb|g.3092.peg.301

63. Carbon-dioxide:L-glutamine amido-ligase (ADP-forming,, EC 6.3.5.5
   H2O + 2 ATP + L-Glutamine + H2CO3 => 2 ADP + Phosphate + L-Glutamate + H+ + Carbamoylphosphate  (cytosol_0)
   Genes: (kb|g.3092.peg.363) and (kb|g.3092.peg.163)

64. Carbamoyl-phosphate:L-aspartate carbamoyltransferase, EC 2.1.3.2
   L-Aspartate + Carbamoylphosphate => Phosphate + 2 H+ + N-Carbamoyl-L-aspartate  (cytosol_0)
   Genes: (kb|g.3092.peg.5052) or (kb|g.3092.peg.5005)

Subsystem: Pyrimidine metabolism